Published model iJO1366: Glycine, serine and threonine metabolism
Organism: Escherichia coli str. K-12 substr. MG1655
1 reaction and 1 gene.
The model file names no subsystems; reactions are grouped by the subsystem or pathway that their identifiers have in BiGG, VMH, KEGG or MetaCyc, so a group may be only a fragment of its pathway.

- Betaine aldehyde + H2O + NAD+ → Glycine betaine + 2 H+ + NADH in the cytoplasm. betaine-aldehyde dehydrogenase (EC 1.2.1.8), encoded by betB [b0312].